1283.980 (emmamglass/Bacterial_Pathogens_GENRE_Database): Glycerophospholipid metabolism
Organism: Staphylococcus haemolyticus
14 reactions and 17 genes.
The model file names no subsystems; reactions are grouped by the subsystem or pathway that their identifiers have in BiGG, VMH, KEGG or MetaCyc, so a group may be only a fragment of its pathway.
Identifiers like tts:Ththe16_1193 are KEGG genes, often of other species, which seem to stand in for this genome's matching genes.

reaction | equation | compartment | EC | gene rule | PMID
Phsophatidyl-L-serine carboxy-lyase | ps_BS + H+ <-> Phosphatidylethanolamine + CO2 | cytosol | 4.1.1.65 | tts:Ththe16_1193 or lwl:FHG68_12300 | -
Phosphatidylethanolamine phosphatidohydrolase | H2O + Phosphatidylethanolamine <-> H+ + Aminoethanol + 1,2-diacyl-sn-glycerol 3-phosphate | cytosol | 3.1.4.4 | fsi:Flexsi_0525 | -
CTP:phosphatidate cytidyltransferase | CTP + 1,2-diacyl-sn-glycerol 3-phosphate <-> CDP-diacylglycerol + PPi | cytosol | 2.7.7.41 | sha:SH1653 | -
CDPdiacylglycerol:sn-glycerol-3-phosphate 3-phosphatidyltransferase | Glycerol-3-phosphate + CDP-diacylglycerol <-> Phosphatidylglycerophosphate + CMP + H+ | cytosol | 2.7.8.5 | sha:SH1630 | -
Phosphatidylglycerophosphate phosphohydrolase | H2O + Phosphatidylglycerophosphate <-> Phosphate + Phosphatidylglycerol | cytosol | 3.1.3.27 | pit:PIN17_A0288 | -
cardiolipin synthase | 2 Phosphatidylglycerol <-> Glycerol + Cardiolipin | cytosol | 2.7.8.- | sha:SH0947 or sha:SH1590 or xph:XppCFBP6546_13635 | -
Phosphatidylcholine phosphatidohydrolase | Lecithin + H2O <-> H+ + Choline + 1,2-diacyl-sn-glycerol 3-phosphate | cytosol | 3.1.4.4 | fsi:Flexsi_0525 | -
Glycerophosphodiester phosphodiesterase (Glycerophosphoethanolamine) | Glycerophosphoethanolamine + H2O -> Aminoethanol + H+ + Glycerol-3-phosphate | cytosol | 3.1.4.2, 3.1.4.46 | shh:ShL2_01090 or sha:SH1832 or sau:SA0036 or sha:SH1991 | -
Geranylgeranyl Diphosphate:Sn-Glyceryl Phosphate Geranylgeranyltransferase | Glycerol-3-phosphate + Geranylgeranyl diphosphate -> sn-3-O-(Geranylgeranyl)glycerol 1-phosphate + PPi + H+ | cytosol | 2.5.1.41 | afu:AF_0403 | -
1.1.1.8-RXN | NAD + Glycerol-3-phosphate <-> NADH + H+ + Glycerone-phosphate | cytosol | 1.1.1.8, 1.1.1.94 | sha:SH1437 | -
Glycerol-3-Phosphate Dehydrogenase (Nad(P)+)-(Nadp) | NADP + Glycerol-3-phosphate <-> NADPH + H+ + Glycerone-phosphate | cytosol | 1.1.1.94 | sha:SH1437 | -
RXN-6841 | FAD + Glycerol-3-phosphate <-> Glycerone-phosphate + FADH2 | cytosol | 1.1.5.3, 1.1.99.5 | sha:SH1608 | -
CTP:sn-glycerol-3-phosphate cytidylyltransferase | CTP + Glycerol-3-phosphate <-> CDPglycerol + PPi | cytosol | 2.7.7.39 | sha:SH2255 | -
Sn-Glycero-3-Phosphocholine Glycerophosphohydrolase | Glycerophosphocholine + H2O -> Choline + H+ + Glycerol-3-phosphate | cytosol | 3.1.4.2, 3.1.4.46 | shh:ShL2_01090 or sha:SH1832 or sau:SA0036 or sha:SH1991 | -